streptomycin biosynthesis in Oribacterium sinus F0268
Subsystem of Generated by homology with MetaCyc database (JunGeng/Microbiota-D3), a genome-scale metabolic model of Oribacterium sinus F0268. It holds 3 reactions and 3 genes.

reaction | equation | compartment | EC | gene rule | PMID
2.7.7.33-RXN: alpha-D-glucose-1-phosphate cytidylyltransferase | CTP + alpha-D-glucopyranose 1-phosphate + H+ ⇌ CDP-alpha-D-glucose + diphosphate | system | 2.7.7.33 | WP_007157794.1 | -
PHOSPHOGLUCMUT-RXN: phosphoglucomutase;alpha-phosphoglucomutase | alpha-D-glucopyranose 1-phosphate ⇌ D-glucose-6-phosphate | system | 5.4.2.2 | WP_007158080.1 | -
MYO-INOSITOL-2-DEHYDROGENASE-RXN: myo-inositol 2-dehydrogenase | myo-inositol + NAD+ ⇌ scyllo-inosose + NADH + H+ | system | 1.1.1.18 | WP_007157888.1 | 20133360